Citric acid cycle in Cutibacterium acnes HL030PA1
Subsystem of AGORA2 Cutibacterium acnes HL030PA1, a genome-scale metabolic model of Cutibacterium acnes HL030PA1, version 2.01. It holds 20 reactions and 20 genes.

reaction | equation | compartment | EC | gene rule | PMID
aconitase (half-reaction A, Citrate hydro-lyase) | Citrate ⇌ cis-Aconitate + H2O | cytosol | 4.2.1.3 | unknown gene and (HMPREF9601_RS00965 or WP_002517957.1) | -
aconitase (half-reaction B, Isocitrate hydro-lyase) | cis-Aconitate + H2O ⇌ Isocitrate | cytosol | 4.2.1.3 | (HMPREF9601_RS00965 or WP_002517957.1) and unknown gene | -
Isocitrate Dehydrogenase (NADP) | Isocitrate + NADP+ → 2-Oxoglutarate + CO2 + NADPH | cytosol | 1.1.1.42 | 765103.3.1724_10.peg or 765103.3.1724_10.peg | -
2-oxoglutarate dehydrogenase | 2-Oxoglutarate + H+ + Thiamine diphosphate → 3-Carboxy-1-hydroxypropyl-ThPP + CO2 | cytosol | 1.2.4.2 | 765103.3.2055_11.peg | -
3-Carboxy-1-hydroxypropyl-ThPP:lipoamide | 3-Carboxy-1-hydroxypropyl-ThPP + lipoamide ⇌ S-Succinyldihydrolipoamide + Thiamine diphosphate | cytosol | 1.2.4.2 | 765103.3.2055_11.peg | -
Oxaloacetate synthase, reversible | Citrate + CoA + H+ ⇌ Acetyl-CoA + H2O + Oxaloacetate | cytosol | 2.3.3.1, 2.3.3.3, 4.1.3.7 | 765103.3.1227.peg or 765103.3.1247.peg | -
Malate Dehydrogenase | L-malate + NAD+ ⇌ H+ + NADH + Oxaloacetate | cytosol | 1.1.1.299, 1.1.1.37 | 765103.3.1728_38.peg | -
ITP oxaloacetate carboxy lyase adding ITP phosphoenolpyruvate forming, irreversible | ITP(3-) + Oxaloacetate → CO2 + IDP(3-) + Phosphoenolpyruvate | cytosol | - | HMPREF9601_RS01605 | -
phosphoenolpyruvate carboxykinase | ATP + Oxaloacetate ⇌ ADP + CO2 + Phosphoenolpyruvate | cytosol | 4.1.1.49 | - | -
succinate dehyrdogenase | FADH2 + Ubiquinone-8 ⇌ FAD + Ubiquinol-8 | cytosol | 1.3.99.1 | (HMPREF9601_RS05645 or HMPREF9601_RS00415) and (HMPREF9601_RS05640 or HMPREF9601_RS00420) | -
fumarate reductase | Fumarate + Menaquinol 8 → Menaquinone 8 + Succinate | cytosol | 1.3.99.1 | - | -
succinate dehydrogenase (irreversible) (menaquinone8) | Menaquinone 8 + Succinate → Fumarate + Menaquinol 8 | cytosol | - | 765103.3.1211_30.peg or 765103.3.1493_27.peg or 765103.3.2376_30.peg | -
fumarate reductase | 2-Demethylmenaquinol 8 + Fumarate → 2-Demethylmenaquinone 8 + Succinate | cytosol | 1.3.99.1 | - | -
succinate dehydrogenase | FAD + Succinate → FADH2 + Fumarate | cytosol | - | - | -
fumarate reductase | Fumarate + Ubiquinol-8 → Ubiquinone-8 + Succinate | cytosol | 1.3.99.1 | - | -
succinate dehydrogenase (irreversible) | Ubiquinone-8 + Succinate → Fumarate + Ubiquinol-8 | cytosol | 1.3.5.2 | 765103.3.1211_30.peg or 765103.3.1493_27.peg or 765103.3.2376_30.peg | -
Fumarase | Fumarate + H2O ⇌ L-malate | cytosol | 4.2.1.2 | 765103.3.422_36.peg | -
malic enzyme (NAD) | L-malate + NAD+ → CO2 + NADH + Pyruvate | cytosol | 1.1.1.38 | HMPREF9601_RS00125 or HMPREF9601_RS04115 | -
succinyl-CoA synthetase (ADP-forming) | ATP + CoA + Succinate ⇌ ADP + phosphate + Succinyl-CoA | cytosol | 6.2.1.5 | 765103.3.1743_20.peg or 765103.3.1744_21.peg | -
succinyl-CoA:enzyme N6-(dihydrolipoyl)lysine S-succinyltransferase, irreversible | dihydrolipoamide + Succinyl-CoA → S-Succinyldihydrolipoamide + CoA | cytosol | - | 765103.3.2055_11.peg | -

Genes: 765103.3.2055_11.peg, HMPREF9601_RS00965, WP_002517957.1, 765103.3.422_36.peg, 765103.3.1724_10.peg, 765103.3.1728_38.peg, HMPREF9601_RS00125, HMPREF9601_RS04115, HMPREF9601_RS01605, 765103.3.1227.peg, 765103.3.1247.peg, HMPREF9601_RS05645, HMPREF9601_RS00415, HMPREF9601_RS05640, HMPREF9601_RS00420, 765103.3.1211_30.peg, 765103.3.1493_27.peg, 765103.3.2376_30.peg, 765103.3.1743_20.peg, 765103.3.1744_21.peg